bin31.mdl (vicru93/Community-scale-metabolic-modelling-in-AD): Glycerolipid metabolism
Organism: an organism or community that the file does not name
3 reactions and 6 genes.
The model file names no subsystems; reactions are grouped by the subsystem or pathway that their identifiers have in BiGG, VMH, KEGG or MetaCyc, so a group may be only a fragment of its pathway.

1. glycerol:NAD+ 2-oxidoreductase (rxn00762_c0), EC 1.1.1.6
   NAD + Glycerol ⇌ NADH + H+ + Glycerone  (cytosol)
   Genes: bin31_SPAdes_re-assembly_contigs.fa_assembly.RAST.CDS.1142_mRNA and bin31_SPAdes_re-assembly_contigs.fa_assembly.RAST.CDS.1142
   Rhea 13772; KEGG R01034; MetaNetX MNXR100326

2. ATP:glycerol 3-phosphotransferase (rxn00615_c0), EC 2.7.1.30
   ATP + Glycerol → ADP + H+ + Glycerol-3-phosphate  (cytosol)
   Genes: bin31_SPAdes_re-assembly_contigs.fa_assembly.RAST.CDS.534_mRNA and bin31_SPAdes_re-assembly_contigs.fa_assembly.RAST.CDS.534
   Rhea 21647; KEGG R00847; MetaNetX MNXR100348

3. Glycerol:NAD+ oxidoreductase (rxn00763_c0), EC 1.1.1.21, 1.1.1.72, 1.1.1.-, 1.1.1.1
   NAD + Glycerol ⇌ NADH + H+ + D-Glyceraldehyde  (cytosol)
   Genes: bin31_SPAdes_re-assembly_contigs.fa_assembly.RAST.CDS.1405 and bin31_SPAdes_re-assembly_contigs.fa_assembly.RAST.CDS.1405_mRNA
   Rhea 30030; KEGG R01036; MetaNetX MNXR95709